AGORA2 Lactobacillus casei W56: Ubiquinone and other terpenoid-quinone biosynthesis
Organism: Lactobacillus casei W56
20 reactions and 5 genes.
Reactions are grouped by the subsystem they have in other AGORA2 strains.

reaction | equation | compartment | EC | gene rule | PMID
Chorismate pyruvate lyase | chorismate -> 4-hydroxybenzoate + Pyruvate | cytoplasm | 4.1.3.40 | - | -
Hydroxybenzoate octaprenyltransferase | 4-hydroxybenzoate + all-trans-Octaprenyl diphosphate -> 3-Octaprenyl-4-hydroxybenzoate + Diphosphate | cytoplasm | 2.5.1.39 | - | -
Octaprenyl-hydroxybenzoate decarboxylase | 3-Octaprenyl-4-hydroxybenzoate + H+ -> 2-Octaprenylphenol + CO2 | cytoplasm | 4.1.1.- | - | -
2-Octaprenylphenol hydroxylase (anaerobic) | 2-Octaprenylphenol + 2 ATP + 3 H2O + NAD+ -> 2-Octaprenyl-6-hydroxyphenol + 2 ADP + 3 H+ + NADH + 2 phosphate | cytoplasm | - | - | -
2-octaprenyl-6-hydroxyphenol methylase | 2-Octaprenyl-6-hydroxyphenol + S-Adenosyl-L-methionine -> 2-Octaprenyl-6-methoxyphenol + S-Adenosyl-L-homocysteine + H+ | cytoplasm | 2.1.1.222, 2.1.1.64 | - | -
2-octaprenyl-6-methoxyphenol hydroxylase (anaerobic) | 2-Octaprenyl-6-methoxyphenol + 2 ATP + 3 H2O + NAD+ -> 2-Octaprenyl-6-methoxy-1,4-benzoquinol + 2 ADP + 3 H+ + NADH + 2 phosphate | cytoplasm | 1.14.13.- | - | -
2-Octaprenyl-6-methoxy-benzoquinol methylase | 2-Octaprenyl-6-methoxy-1,4-benzoquinol + S-Adenosyl-L-methionine -> 2-Octaprenyl-3-methyl-6-methoxy- 1,4-benzoquinol + S-Adenosyl-L-homocysteine + H+ | cytoplasm | 2.1.1.201 | - | -
2-Octaprenyl-3-methyl-6-methoxy-1,4-benzoquinol hydroxylase (anaerobic) | 2-Octaprenyl-3-methyl-6-methoxy- 1,4-benzoquinol + 2 ATP + 3 H2O + NAD+ -> 2-Octaprenyl-3-methyl-5-hydroxy-6-methoxy-1,4-benzoquinol + 2 ADP + 3 H+ + NADH + 2 phosphate | cytoplasm | 1.14.13.- | - | -
3-Dimethylubiquinonol 3-methyltransferase | 2-Octaprenyl-3-methyl-5-hydroxy-6-methoxy-1,4-benzoquinol + S-Adenosyl-L-methionine -> S-Adenosyl-L-homocysteine + H+ + Ubiquinol-8 | cytoplasm | 2.1.1.64 | - | -
S-adenosylmethione:2-demthylmenaquinone methyltransferase (menaquinone 7), reversed | S-Adenosyl-L-homocysteine + H+ + Menaquinone 7 -> 2-Demethylmenaquinone 7 + S-Adenosyl-L-methionine | cytoplasm | 2.1.1.163 | - | -
1,4-dihydroxy-2-naphthoate polyprenyltransferase | 2-Demethylmenaquinone 7 + CO2 + NADH + Diphosphate -> 1,4-Dihydroxy-2-naphthoate + all-trans-Heptaprenyl diphosphate + NAD+ | cytoplasm | 2.5.1.74 | - | -
1,4-dihydroxy-2-naphthoate octaprenyltransferase | 1,4-Dihydroxy-2-naphthoate + all-trans-Octaprenyl diphosphate -> 2-Demethylmenaquinone 8 + CO2 + H+ + Diphosphate | cytoplasm | - | 1215914.3.2412.peg or 1215914.3.2545.peg or 1215914.3.2546.peg | -
S-adenosylmethione:2-demthylmenaquinone methyltransferase (menaquinone 8) | 2-Demethylmenaquinone 8 + S-Adenosyl-L-methionine -> S-Adenosyl-L-homocysteine + H+ + Menaquinone 8 | cytoplasm | - | BN194_RS02505 | -
2-heptaprenyl-1,4-naphthoquinone methyltransferase (EC 2.1.1.163) | S-Adenosyl-L-methionine + Demethylphylloquinone <-> S-Adenosyl-L-homocysteine + H+ + phylloquinone | cytoplasm | 2.1.1.- | BN194_RS02505 | -
naphthoate synthase (reversible) | O-Succinylbenzoyl-CoA <-> CoA + 1,4-Dihydroxy-2-naphthoate | cytoplasm | - | - | -
2 succinyl 6 hydroxy 2 4 cyclohexadiene 1 carboxylate synthase | 2-Oxoglutarate + H+ + Isochorismate <-> 2-Succinyl-6-hydroxy-2,4-cyclohexadiene-1-carboxylate + CO2 + Pyruvate | cytoplasm | 4.2.99.20, 2.2.1.9 | - | -
O-succinylbenzoate-CoA synthase | 2-Succinyl-6-hydroxy-2,4-cyclohexadiene-1-carboxylate -> H2O + o-Succinylbenzoate | cytoplasm | 4.2.1.- | - | -
o-succinylbenzoate-CoA ligase | ATP + CoA + o-Succinylbenzoate -> AMP + Diphosphate + O-Succinylbenzoyl-CoA | cytoplasm | 6.2.1.26 | - | -
Isochorismate Synthase | chorismate -> Isochorismate | cytoplasm | - | - | -
1,4-dihydroxy-2-naphthoyl-CoA hydrolase | 1,4-Dihydroxy-2-naphthoyl-CoA + H2O -> CoA + 1,4-Dihydroxy-2-naphthoate + H+ | cytoplasm | - | 1215914.3.764.peg | -